Ketogluconate Metabolism (SMP0460894)

Organism: Escherichia coli str. K-12 substr. MG1655
Category: Metabolite Pathway / Metabolic
Propagated by homology from SMP0002017

Summary
The ketogluconate metabolism starts with the degradation of 2,5-didehydro-D-gluconate either through a NADPH dependent 2,5-diketo-D-gluconate reductase resulting in the release of a NADP and 5-dehydro-D-gluconate or through a NADPH dependent 2,5-diketo-D-gluconate reductase protein complex resulting in the release of a NADP and a 2-keto-L-gulonate. The 2-keto-L-gulonate interacts with a NADPH 2-keto-L-gulonate reductase resulting in a NADP and a L-idonate. The L-idonate interacts with a NADP L-idonate 5-dehydrogenase resulting in the release of hydrogen ion, a NADPH and a 5-dehydro-D-gluconate. The 5-dehydro-D-gluconate interacts with a NADPH driven 5-keto-D-gluconate 5-reductase resulting in the release of a NADP and a D-gluconate. The other way to produce D-gluconate is by having 2,5-Didehydro-D-gluconate interacting with a NADPH and hydrogen ion resulting in the release of a NADP and a 2-keto-D-gluconate which then interact with NADPH a 2-keto-D-gluconate reductase resulting in a NADP and a D-gluconate The D-gluconate is phosphorylated by an ATP driven D-gluconate kinase resulting in a ADP, a hydrogen ion and a D-gluconate 6-phosphate. This compound can either join the Entner-Doudoroff pathway or be metabolized by a NADP dependent 6-phosphogluconate dehydrogenase resulting in a NADPH, a carbon dioxide and a D-ribulose 5-phosphate. The Entner-doudoroff pathway is dehydrated by a phosphogluconate dehydratase resulting in a water molecule and a 2-dehydro-3-deoxy-D-gluconate 6-phosphate. This compound then interacts with a 2-keto-3-deoxygluconate 6-phosphate aldolase resulting in a D-glyceraldehyde 3-phosphate and a pyruvic acid. The d-glyceraldehyde 3-phosphate is incorporated into a glycolysis while the pyruvic acid is decarboxylated into acetyl CoA